Cofactor and Prosthetic Group Biosynthesis in Escherichia coli str. K-12 substr. MG1655 (part 2 of 2)
Subsystem of OGlycModel (HelgeMonsson/MasterThesis), a genome-scale metabolic model of Escherichia coli str. K-12 substr. MG1655. It holds 221 reactions and 186 genes.
The model file names no subsystems; reactions are grouped by the subsystem or pathway that their identifiers have in BiGG, VMH, KEGG or MetaCyc, so a group may be only a fragment of its pathway.

reaction | equation | compartment | EC | gene rule | PMID
BWCOS: Tungsten bispterin cofactor synthase | Adenylated molybdopterin + Tungsten binding cofactor → AMP + Tungsten bispterin cofactor + Copper | cytosol | - | moeA | -
BWCOGDS1: Tungsten bispterin guanine dinucleotide synthase (single GDP) | Tungsten bispterin cofactor + GTP + H+ → Tungsten bispterin cofactor mono-guanine dinucleotide + Diphosphate | cytosol | - | (mobA and mobB) or mobA | -
BWCOGDS2: Tungsten bispterin guanine dinucleotide synthase | Tungsten bispterin cofactor mono-guanine dinucleotide + GTP + H+ → Tungsten bispterin cofactor guanine dinucleotide + Diphosphate | cytosol | - | (mobA and mobB) or mobA | -
MOCOS: Molybdenum cofactor synthase | 2 H+ + Molybdate + Adenylated molybdopterin → AMP + Copper + H2O + Molybdenum cofactor | cytosol | - | moeA | -
MOCDS: Molybdopterin cytidine dinucleotide synthase | CTP + H+ + Molybdenum cofactor → Molybdopterin cytosine dinucleotide + Diphosphate | cytosol | - | mocA | -
MOGDS: Molybdopterin guanine dinucleotide synthase | GTP + H+ + Molybdenum cofactor → Molybdopterin guanine dinucleotide + Diphosphate | cytosol | - | (mobA and mobB) or mobA | -
WCOS: Tungsten pterin cofactor synthase | 2 H+ + Adenylated molybdopterin + Tungstate → AMP + Copper + H2O + Tungsten binding cofactor | cytosol | - | moeA | -
4HTHRK: 4-Hydroxy-L-threonine kinase | 4-Hydroxy-L-threonine + ATP → ADP + H+ + O-Phospho-4-hydroxy-L-threonine | cytosol | 2.7.1 | thrB | -
ACP1p: Acid phosphatase (FMN) | FMN + H2O → Phosphate + Riboflavin | periplasm | - | phoA | -
ACPS1: Acyl-carrier protein synthase | Apoprotein + Coenzyme A → Acyl carrier protein + H+ + Adenosine 3',5'-bisphosphate | cytosol | 2.7.8.7 | acpS or acpT | -
ADCS: 4-amino-4-deoxychorismate synthase | Chorismate + L-Glutamine → 4-amino-4-deoxychorismate + L-Glutamate | cytosol | 2.6.1.85 | pabB and pabA | -
ADCL: 4-aminobenzoate synthase | 4-amino-4-deoxychorismate → 4-Aminobenzoate + H+ + Pyruvate | cytosol | 4.1.3.38 | pabC or ubiC | -
AMPMS2: 4-amino-2-methyl-5-phosphomethylpyrimidine synthetase | 5-amino-1-(5-phospho-D-ribosyl)imidazole + H2O + Nicotinamide adenine dinucleotide → 4-Amino-2-methyl-5-phosphomethylpyrimidine + 2 Formate + 3 H+ + Nicotinamide adenine dinucleotide - reduced | cytosol | - | thiC | -
PMPK: Phosphomethylpyrimidine kinase | 4-Amino-2-methyl-5-phosphomethylpyrimidine + ATP → 2-Methyl-4-amino-5-hydroxymethylpyrimidine diphosphate + ADP | cytosol | 2.7.4.7 | thiD | -
2MAHMP: 2-Methyl-4-amino-5-hydroxymethylpyrimidine diphosphatase | 2-Methyl-4-amino-5-hydroxymethylpyrimidine diphosphate + H2O → 4-Amino-2-methyl-5-phosphomethylpyrimidine + H+ + Phosphate | cytosol | - | cof or nudJ | -
ASP1DC: Aspartate 1-decarboxylase | L-Aspartate + H+ → Beta-Alanine + CO2 | cytosol | 4.1.1.11, 4.1.1.15 | panD | -
PANTS: Pantothenate synthase | Beta-Alanine + ATP + (R)-Pantoate → AMP + H+ + (R)-Pantothenate + Diphosphate | cytosol | 6.3.2.1 | panC | -
PNTK: Pantothenate kinase | ATP + (R)-Pantothenate → D-4'-Phosphopantothenate + ADP + H+ | cytosol | 2.7.1.33 | coaA | -
PPNCL2: Phosphopantothenate-cysteine ligase | D-4'-Phosphopantothenate + CTP + L-Cysteine → N-((R)-4-Phosphopantothenoyl)-L-cysteine + CMP + H+ + Diphosphate | cytosol | 6.3.2.5 | dfp | -
PPCDC: Phosphopantothenoylcysteine decarboxylase | N-((R)-4-Phosphopantothenoyl)-L-cysteine + H+ → CO2 + Pantetheine 4'-phosphate | cytosol | 4.1.1.36 | dfp | -
PTPATi: Pantetheine-phosphate adenylyltransferase | ATP + H+ + Pantetheine 4'-phosphate → Dephospho-CoA + Diphosphate | cytosol | 2.7.7.3 | coaD | -
DPCOAK: Dephospho-CoA kinase | ATP + Dephospho-CoA → ADP + Coenzyme A + H+ | cytosol | 2.7.1.24 | coaE | -
TPRDCOAS: Triphosphoribosyl-dephospho-CoA synthase | ATP + Dephospho-CoA → 2'-(5''-triphosphoribosyl)-3'-dephospho-CoA + Adenine | cytosol | 2.4.2.52 | citG | -
ASPO3: L-aspartate oxidase | L-Aspartate + Ubiquinone-8 → H+ + Iminoaspartate + Ubiquinol-8 | cytosol | - | nadB | -
QULNS: Quinolinate synthase | Dihydroxyacetone phosphate + Iminoaspartate → 2 H2O + Phosphate + Quinolinate | cytosol | 2.5.1.72 | nadA | -
NNDPR: Nicotinate-nucleotide diphosphorylase (carboxylating) | 2 H+ + 5-Phospho-alpha-D-ribose 1-diphosphate + Quinolinate → CO2 + Nicotinate D-ribonucleotide + Diphosphate | cytosol | 2.4.2.19 | nadC | -
NNDMBRT: Nicotinate-nucleotide dimethylbenzimidazole phosphoribosyltransferase | 5,6-Dimethylbenzimidazole + Nicotinate D-ribonucleotide → N1-(5-Phospho-alpha-D-ribosyl)-5,6-dimethylbenzimidazole + H+ + Nicotinate | cytosol | 2.4.2.21 | cobT | -
RZ5PP: Alpha-ribazole 5-phosphate phosphatase | N1-(5-Phospho-alpha-D-ribosyl)-5,6-dimethylbenzimidazole + H2O → Phosphate + N1-(alpha-D-ribosyl)-5,6-dimethylbenzimidazole | cytosol | 3.1.3.73 | cobC | -
ADOCBLS: Adenosylcobalamin 5'-phosphate synthase | Adenosine-GDP-cobinamide + N1-(alpha-D-ribosyl)-5,6-dimethylbenzimidazole → Adenosylcobalamin + GMP + H+ | cytosol | 2.7.8.26 | cobS | -
CBLAT: Cob(I)alamin adenosyltransferase | ATP + Cob(I)alamin + H+ ⇌ Adenosylcobalamin + Inorganic triphosphate | cytosol | 2.5.1.17 | btuR | -
CBIAT: Cobinamide adenyltransferase | ATP + Cobinamide + H+ ⇌ Adenosyl cobinamide + Inorganic triphosphate | cytosol | 2.5.1.17 | btuR | -
ADOCBIK: Adenosyl cobinamide kinase | Adenosyl cobinamide + ATP → Adenosyl cobinamide phosphate + ADP + H+ | cytosol | 2.7.1.156 | cobU | -
ACBIPGT: Adenosyl cobinamide phosphate guanyltransferase | Adenosyl cobinamide phosphate + GTP + H+ → Adenosine-GDP-cobinamide + Diphosphate | cytosol | 2.7.7.62 | cobU | -
NAMNPP: Nicotinic acid mononucleotide pyrophosphorylase | ATP + H2O + Nicotinate + 5-Phospho-alpha-D-ribose 1-diphosphate → ADP + Nicotinate D-ribonucleotide + Phosphate + Diphosphate | cytosol | 6.3.4.21 | pncB | -
ASPO4: L-aspartate oxidase | L-Aspartate + Menaquinone 8 → H+ + Iminoaspartate + Menaquinol 8 | cytosol | - | nadB | -
ASPO5: L-aspartate oxidase | L-Aspartate + Fumarate → H+ + Iminoaspartate + Succinate | cytosol | 1.5.99 | nadB | -
ASPO6: L-aspartate oxidase | L-Aspartate + O2 → Hydrogen peroxide + H+ + Iminoaspartate | cytosol | 1.4.3.16 | nadB | -
BSORx: Biotin sulfoxide reductase | D-biotin d-sulfoxide + H+ + Nicotinamide adenine dinucleotide - reduced → Biotin + H2O + Nicotinamide adenine dinucleotide | cytosol | - | bisC | -
BSORy: Biotin sulfoxide reductase | D-biotin d-sulfoxide + H+ + Nicotinamide adenine dinucleotide phosphate - reduced → Biotin + H2O + Nicotinamide adenine dinucleotide phosphate | cytosol | 1.-.-.- | bisC | -
CHRPL: Chorismate pyruvate lyase | Chorismate → 4-Hydroxybenzoate + Pyruvate | cytosol | 4.1.3.40 | ubiC or pabC | -
CPMPS: Cyclic pyranopterin monophosphate synthase | GTP + H2O → Cyclic pyranopterin monophosphate + Diphosphate | cytosol | 4.1.99.18 | moaC and moaA | -
CXSAMS: Carboxy-S-adenosyl-L-methionine synthase | S-Adenosyl-L-methionine + Prephenate → Carboxy-S-adenosyl-L-methionine + H2O + Phenylpyruvate | cytosol | - | cmoA | -
DB4PS: 3,4-Dihydroxy-2-butanone-4-phosphate synthase | D-Ribulose 5-phosphate → 3,4-dihydroxy-2-butanone 4-phosphate + Formate + H+ | cytosol | 4.1.99.12 | ribB | -
RBFSa: Riboflavin synthase | 4-(1-D-Ribitylamino)-5-aminouracil + 3,4-dihydroxy-2-butanone 4-phosphate → 6,7-Dimethyl-8-(1-D-ribityl)lumazine + 2 H2O + Phosphate | cytosol | 2.5.1.78, 2.5.1.9 | ribE | -
RBFSb: Riboflavin synthase | 2 6,7-Dimethyl-8-(1-D-ribityl)lumazine → 4-(1-D-Ribitylamino)-5-aminouracil + Riboflavin | cytosol | 2.5.1.9 | ribC | -
FLVR: Flavin reductase | H+ + Nicotinamide adenine dinucleotide phosphate - reduced + Riboflavin → Nicotinamide adenine dinucleotide phosphate + Reduced riboflavin | cytosol | 1.5.1.30, 1.5.1.41 | fre or (cysJ and cysI) | -
FLVRx: Flavin reductase (NAD) | H+ + Nicotinamide adenine dinucleotide - reduced + Riboflavin → Nicotinamide adenine dinucleotide + Reduced riboflavin | cytosol | 1.5.1.36, 1.5.1.41 | fre | -
RBFK: Riboflavin kinase | ATP + Riboflavin → ADP + FMN + H+ | cytosol | 2.7.1.26 | ribF | -
FMNAT: FMN adenylyltransferase | ATP + FMN + H+ → Flavin adenine dinucleotide oxidized + Diphosphate | cytosol | 2.7.7.2 | ribF | -
FMNRx: FMN reductase | FMN + H+ + Nicotinamide adenine dinucleotide - reduced → Reduced FMN + Nicotinamide adenine dinucleotide | cytosol | 1.5.1.-, 1.5.1.36, 1.5.1.39 | ssuE or fre | -
FMNRx2: FMN reductase | FMN + H+ + Nicotinamide adenine dinucleotide phosphate - reduced → Reduced FMN + Nicotinamide adenine dinucleotide phosphate | cytosol | 1.5.1.-, 1.5.1.38, 1.5.1.39 | fre or ssuE or (cysJ and cysI) | -
DHBSH: 2,3-dihydroxybenzoylserine hydrolase | 2,3-dihydroxybenzoylserine + H2O → 2,3-Dihydroxybenzoate + L-Serine | cytosol | - | - | -
DHBD: 2,3-dihydro-2,3-dihydroxybenzoate dehydrogenase | 2,3-Dihydro-2,3-dihydroxybenzoate + Nicotinamide adenine dinucleotide ⇌ 2,3-Dihydroxybenzoate + H+ + Nicotinamide adenine dinucleotide - reduced | cytosol | 1.3.1.28 | entA | -
DHBS: 2,3-dihydroxybenzoate adenylate synthase | 2,3-Dihydroxybenzoate + ATP + H+ → (2,3-Dihydroxybenzoyl)adenylate + Diphosphate | cytosol | 2.7.7.58 | entE | -
ENTCS: Enterochelin synthase | 3 (2,3-Dihydroxybenzoyl)adenylate + 3 L-seryl-AMP → 6 AMP + Enterochelin + 9 H+ | cytosol | - | entD | -
SERASr: (L-seryl)adenylate synthase | ATP + H+ + L-Serine ⇌ Diphosphate + L-seryl-AMP | cytosol | - | entF | -
DXYLK: 1-Deoxy-D-xylulose kinase | ATP + 1-deoxy-D-xylulose → ADP + 1-deoxy-D-xylulose 5-phosphate + H+ | cytosol | 2.7.1 | xylB | -
E4PD: Erythrose 4-phosphate dehydrogenase | D-Erythrose 4-phosphate + H2O + Nicotinamide adenine dinucleotide ⇌ 4-Phospho-D-erythronate + 2 H+ + Nicotinamide adenine dinucleotide - reduced | cytosol | 1.2.1.72 | epd or gapA | -
PERD: Erythronate 4-phosphate (4per) dehydrogenase | 4-Phospho-D-erythronate + Nicotinamide adenine dinucleotide ⇌ H+ + Nicotinamide adenine dinucleotide - reduced + 2-Oxo-3-hydroxy-4-phosphobutanoate | cytosol | 1.1.1.290 | pdxB | -
FADRx: FAD reductase | Flavin adenine dinucleotide oxidized + H+ + Nicotinamide adenine dinucleotide - reduced → Flavin adenine dinucleotide reduced + Nicotinamide adenine dinucleotide | cytosol | 1.5.1.36, 1.5.1.37, 1.5.1.45 | fre | -
FADRx2: FAD reductase | Flavin adenine dinucleotide oxidized + H+ + Nicotinamide adenine dinucleotide phosphate - reduced → Flavin adenine dinucleotide reduced + Nicotinamide adenine dinucleotide phosphate | cytosol | 1.5.1.30, 1.5.1.45 | cysJ and cysI | -
GDPDPK: GDP diphosphokinase | ATP + GDP → AMP + H+ + Guanosine 3',5'-bis(diphosphate) | cytosol | 2.7.6.5 | relA or spoT | -
PPGPPDP: Guanosine-3',5'-bis(diphosphate) 3'-diphosphatase | H2O + Guanosine 3',5'-bis(diphosphate) → GDP + Diphosphate | cytosol | 3.1.7.2 | spoT | -
GTHRDHpp: Glutathione hydralase (periplasmic) | Reduced glutathione + H2O → Cys Gly + L-Glutamate | periplasm | 3.4.19, 3.4.19.13 | ggt | -
GTPCI: GTP cyclohydrolase I | GTP + H2O → 2-Amino-4-hydroxy-6-(erythro-1,2,3-trihydroxypropyl)dihydropteridine triphosphate + Formate + H+ | cytosol | 3.5.4.16 | folE | -
CPH4S: 6-carboxy-5,6,7,8-tetrahydropterin synthase | 2-Amino-4-hydroxy-6-(erythro-1,2,3-trihydroxypropyl)dihydropteridine triphosphate + H2O → Acetaldehyde + 6-carboxy-5,6,7,8-tetrahydropterin + H+ + Inorganic triphosphate | cytosol | 4.1.2.50 | queD | -
CDGS: 7-deaza-7-carboxyguanine synthase | 6-carboxy-5,6,7,8-tetrahydropterin + H+ → 7-deaza-7-carboxyguanine + Ammonium | cytosol | 4.3.99.3 | - | -
CCGS: 7-cyano-7-carbaguanine synthase | ATP + 7-deaza-7-carboxyguanine + Ammonium → ADP + H2O + H+ + Phosphate + 7-cyano-7-carbaguanine | cytosol | 6.3.4.20 | queC | -
CDGR: 7-cyano-7-deazaguanine reductase | 3 H+ + 2 Nicotinamide adenine dinucleotide phosphate - reduced + 7-cyano-7-carbaguanine → 2 Nicotinamide adenine dinucleotide phosphate + 7-aminomethyl-7-deazaguanine | cytosol | 1.7.1.13 | queF | -
DHPTPE: Dihydroneopterin triphosphate 2'-epimerase | 2-Amino-4-hydroxy-6-(erythro-1,2,3-trihydroxypropyl)dihydropteridine triphosphate ⇌ Dihydromonapterin-triphosphate | cytosol | 5.1.99. | folX | -
DNTPPA: Dihydroneopterin triphosphate pyrophosphatase | 2-Amino-4-hydroxy-6-(erythro-1,2,3-trihydroxypropyl)dihydropteridine triphosphate + H2O → Dihydroneopterin monophosphate + H+ + Diphosphate | cytosol | 3.6.1.67 | nudB or mutT | -
DNMPPA: Dihydroneopterin monophosphate dephosphorylase | Dihydroneopterin monophosphate + H2O → Dihydroneopterin + Phosphate | cytosol | 3.6.1, 3.6.1.- | - | -
DHNPA2r: Dihydroneopterin aldolase reversible | Dihydroneopterin ⇌ 6-hydroxymethyl dihydropterin + Glycolaldehyde | cytosol | 4.1.2.25 | folB | -
HPPK2: 6-hydroxymethyl-dihydropterin pyrophosphokinase | 6-hydroxymethyl dihydropterin + ATP → 6-hydroxymethyl-dihydropterin pyrophosphate + AMP + H+ | cytosol | 2.7.6.3 | folK | -
DHNPTE: Dihydroneopterin epimerase | Dihydroneopterin ⇌ Dihydromonapterin | cytosol | - | folB | -
DHMPTR: Dihydromonapterin reductase | Dihydromonapterin + H+ + Nicotinamide adenine dinucleotide phosphate - reduced → Nicotinamide adenine dinucleotide phosphate + Tetrahydromonapterin | cytosol | - | folM | -
GTPCII2: GTP cyclohydrolase II (25drapp) | GTP + 3 H2O → 2,5-Diamino-6-(ribosylamino)-4-(3H)-pyrimidinone 5'-phosphate + Formate + 2 H+ + Diphosphate | cytosol | 3.5.4.25 | ribA | -
DHPPDA2: Diaminohydroxyphosphoribosylaminopryrimidine deaminase (25drapp) | 2,5-Diamino-6-(ribosylamino)-4-(3H)-pyrimidinone 5'-phosphate + H2O + H+ → 5-Amino-6-(5'-phosphoribosylamino)uracil + Ammonium | cytosol | 3.5.4.26 | ribD | -
APRAUR: 5-amino-6-(5-phosphoribosylamino)uracil reductase | 5-Amino-6-(5'-phosphoribosylamino)uracil + H+ + Nicotinamide adenine dinucleotide phosphate - reduced → 5-Amino-6-(5'-phosphoribitylamino)uracil + Nicotinamide adenine dinucleotide phosphate | cytosol | 1.1.1.193 | ribD | -
PMDPHT: Pyrimidine phosphatase | 5-Amino-6-(5'-phosphoribitylamino)uracil + H2O → 4-(1-D-Ribitylamino)-5-aminouracil + Phosphate | cytosol | 3.1.3.-, 3.1.3.104 | ybjI or yigB | -
GTPDPK: GTP diphosphokinase | ATP + GTP → AMP + Guanosine 3'-diphosphate 5'-triphosphate + H+ | cytosol | 2.7.6.5 | relA | -
GDPTPDP: Guanosine 3'-diphosphate 5'-triphosphate 3'-diphosphatase | Guanosine 3'-diphosphate 5'-triphosphate + H2O → GTP + Diphosphate | cytosol | 3.1.7.2 | spoT | -
GTPDPDP: Guanosine-5'-triphosphate,3'-diphosphate diphosphatase | Guanosine 3'-diphosphate 5'-triphosphate + H2O → H+ + Phosphate + Guanosine 3',5'-bis(diphosphate) | cytosol | 3.6.1.11, 3.6.1.40 | gpp | -
HETZK: Hydroxyethylthiazole kinase | 4-Methyl-5-(2-hydroxyethyl)-thiazole + ATP → 4-Methyl-5-(2-phosphoethyl)-thiazole + ADP + H+ | cytosol | 2.7.1.50 | thiM | -
HMPK1: Hydroxymethylpyrimidine kinase (ATP) | 4-Amino-5-hydroxymethyl-2-methylpyrimidine + ATP → 4-Amino-2-methyl-5-phosphomethylpyrimidine + ADP + H+ | cytosol | 2.7.1.49 | thiD or pdxK | -
ICHORS_copy1: Isochorismate synthase | Chorismate → Isochorismate | cytosol | 5.4.4.2 | entC | -
ICHORS_copy2: Isochorismate synthase | Chorismate ⇌ Isochorismate | cytosol | 5.4.4.2 | menF | -
ICHORT: Isochorismatase | H2O + Isochorismate → 2,3-Dihydro-2,3-dihydroxybenzoate + Pyruvate | cytosol | 3.3.2.1 | entB | -
LIPATPT: Lipoate-ATP adenylate transferase | ATP + Lipoate → Lipoyl-AMP + Diphosphate | cytosol | 2.7.7.63, 6.3.1.20 | lplA | -
LIPAMPL: Lipoyl-adenylate protein ligase | Lipoyl-AMP → AMP + Lipoate (protein bound) | cytosol | - | lplA | -
LIPOCT: Lipoyl(octanoyl) transferase | H+ + Octanoyl-ACP (n-C8:0ACP) → Acyl carrier protein + Octanoate (protein bound) | cytosol | - | lipB | -
MALCOAMT: Malonyl-CoA methyltransferase | S-Adenosyl-L-methionine + Malonyl CoA → S-Adenosyl-L-homocysteine + Malonyl-CoA methyl ester | cytosol | - | bioC | -
OGMEACPS: 3-Oxo-glutaryl-[ACP] methyl ester synthase | H+ + Malonyl-[acyl-carrier protein] + Malonyl-CoA methyl ester → CO2 + Coenzyme A + 3-Oxo-glutaryl-[acyl-carrier protein] methyl ester | cytosol | - | fabH | -
OGMEACPR: 3-Oxo-glutaryl-[ACP] methyl ester reductase | H+ + Nicotinamide adenine dinucleotide phosphate - reduced + 3-Oxo-glutaryl-[acyl-carrier protein] methyl ester → 3-Hydroxyglutaryl-[acyl-carrier protein] methyl ester + Nicotinamide adenine dinucleotide phosphate | cytosol | - | fabG | -
OGMEACPD: 3-Oxo-glutaryl-[ACP] methyl ester dehydratase | 3-Hydroxyglutaryl-[acyl-carrier protein] methyl ester → Enoylglutaryl-[acyl-carrier protein] methyl ester + H2O | cytosol | 4.2.1.59 | fabZ | -
EGMEACPR: Enoylglutaryl-[ACP] methyl ester reductase | Enoylglutaryl-[acyl-carrier protein] methyl ester + H+ + Nicotinamide adenine dinucleotide phosphate - reduced → Glutaryl-[acyl-carrier protein] methyl ester + Nicotinamide adenine dinucleotide phosphate | cytosol | 1.3.1.10 | fabI | -
OPMEACPS: 3-Oxo-pimeloyl-[ACP] methyl ester synthase | Glutaryl-[acyl-carrier protein] methyl ester + H+ + Malonyl-[acyl-carrier protein] → Acyl carrier protein + CO2 + 3-Oxo-pimeloyl-[acyl-carrier protein] methyl ester | cytosol | - | fabB | -
OPMEACPR: 3-Oxo-pimeloyl-[ACP] methyl ester reductase | H+ + Nicotinamide adenine dinucleotide phosphate - reduced + 3-Oxo-pimeloyl-[acyl-carrier protein] methyl ester → 3-Hydroxypimeloyl-[acyl-carrier protein] methyl ester + Nicotinamide adenine dinucleotide phosphate | cytosol | - | fabG | -
OPMEACPD: 3-Oxo-pimeloyl-[ACP] methyl ester dehydratase | 3-Hydroxypimeloyl-[acyl-carrier protein] methyl ester → Enoylpimeloyl-[acyl-carrier protein] methyl ester + H2O | cytosol | 4.2.1.59 | fabZ | -
EPMEACPR: Enoylpimeloyl-[ACP] methyl ester reductase | Enoylpimeloyl-[acyl-carrier protein] methyl ester + H+ + Nicotinamide adenine dinucleotide phosphate - reduced → Nicotinamide adenine dinucleotide phosphate + Pimeloyl-[acyl-carrier protein] methyl ester | cytosol | 1.3.1.10 | fabI | -
PMEACPE: Pimeloyl-[ACP] methyl ester esterase | H2O + Pimeloyl-[acyl-carrier protein] methyl ester → Methanol + Pimeloyl-[acyl-carrier protein] | cytosol | 3.1.1.85 | bioH | -
MOHMT: 3-methyl-2-oxobutanoate hydroxymethyltransferase | 3-Methyl-2-oxobutanoate + H2O + 5,10-Methylenetetrahydrofolate → 2-Dehydropantoate + 5,6,7,8-Tetrahydrofolate | cytosol | 2.1.2.11 | panB | -
DPR: 2-dehydropantoate 2-reductase | 2-Dehydropantoate + H+ + Nicotinamide adenine dinucleotide phosphate - reduced → Nicotinamide adenine dinucleotide phosphate + (R)-Pantoate | cytosol | 1.1.1.169 | panE or ilvC | -
NADDP: NAD diphosphatase | H2O + Nicotinamide adenine dinucleotide → AMP + 2 H+ + NMN | cytosol | 3.6.1.22, 3.6.1.9 | nudC or ligA | -
NMNAT: Nicotinamide-nucleotide adenylyltransferase | ATP + H+ + NMN → Nicotinamide adenine dinucleotide + Diphosphate | cytosol | 2.7.7.1, 2.7.7.18 | nadR or nadD | -
NMNDA: Nicotinamide-nucleotide amidase | H2O + NMN → Ammonium + Nicotinate D-ribonucleotide | cytosol | 3.5.1.42 | pncC | -
NMNN: NMN nucleosidase | H2O + NMN → H+ + Nicotinamide + Alpha-D-Ribose 5-phosphate | cytosol | 3.2.2.14 | - | -
NNAM: Nicotinamidase | H2O + Nicotinamide → Nicotinate + Ammonium | cytosol | 3.5.1.19 | pncA | -
NADK: NAD kinase | ATP + Nicotinamide adenine dinucleotide → ADP + H+ + Nicotinamide adenine dinucleotide phosphate | cytosol | 2.7.1.23 | nadK | -
NADN: NAD nucleosidase | H2O + Nicotinamide adenine dinucleotide → ADPribose + H+ + Nicotinamide | cytosol | 3.2.2.5, 3.2.2.6, 3.5.1.- | - | -
NADPPPS: NADP phosphatase | H2O + Nicotinamide adenine dinucleotide phosphate → Nicotinamide adenine dinucleotide + Phosphate | cytosol | 3.1.3.-, 3.1.3.1, 3.1.3.2 | - | -
NADS1: NAD synthase (nh3) | ATP + Deamino-NAD+ + Ammonium → AMP + H+ + Nicotinamide adenine dinucleotide + Diphosphate | cytosol | 6.3.1.5, 6.3.5.1 | nadE | -
OCTNLL: Octanoate non-lipoylated apo domain ligase | ATP + H+ + Octanoate (n-C8:0) → AMP + Octanoate (protein bound) + Diphosphate | cytosol | - | lplA | -
TMK: Thiamine kinase | ATP + Thiamin → ADP + H+ + Thiamin monophosphate | cytosol | 2.7.1.89 | thiK | -
TYRL: Tyrosine lyase | S-Adenosyl-L-methionine + Nicotinamide adenine dinucleotide phosphate - reduced + L-Tyrosine → P-Cresol + 5'-Deoxyadenosine + Dehydroglycine + H+ + L-Methionine + Nicotinamide adenine dinucleotide phosphate | cytosol | 4.1.99.19 | thiG | -